thymine degradation in Diaphorobacter nitroreducens
Subsystem of Diaphorobacter-nitroreducens (paromita98/RECONSTRUCTION-OF-GENOME-SCALE-METABOLIC-MODEL), a genome-scale metabolic model of Diaphorobacter nitroreducens. It holds 5 reactions and 1 gene.

1. N-Carbamoyl-beta-alanine amidohydrolase (rxn00654_c0), EC 3.5.1.6
   H2O + 2 H+ + 3-Ureidopropanoate => CO2 + NH3 + beta-Alanine  (cytosol)
   Genes: NZ_CP016278_1_3289026_3287830
   KEGG R00905; MetaNetX MNXR96347

2. 3-Ureidoisobutyrate amidohydrolase (rxn03188_c0), EC 3.5.1.6
   H2O + 2 H+ + 3-Ureidoisobutyrate => CO2 + NH3 + 3-Aminoisobutanoate  (cytosol)
   Genes: NZ_CP016278_1_3289026_3287830

3. alpha-fluoro-beta-ureidopropionic acid amidohydrolase (rxn11756_c0), EC 3.5.1.6
   H2O + 2 H+ + 2-Fluoro-3-ureidopropionic acid => CO2 + NH3 + alpha-Fluoro-beta-alanine  (cytosol)
   Genes: NZ_CP016278_1_3289026_3287830
   KEGG R08228; MetaNetX MNXR95504

4. 3-Ureidoisobutyrate amidohydrolase (rxn15489_c0), EC 3.5.1.6
   H2O + 2 H+ + 3-Ureidoisobutyrate => CO2 + NH3 + D-3-Amino-isobutanoate  (cytosol)
   Genes: NZ_CP016278_1_3289026_3287830

5. 3-Ureidoisobutyrate amidohydrolase (rxn15490_c0), EC 3.5.1.6
   H2O + 2 H+ + 3-Ureidoisobutyrate => CO2 + NH3 + L-3-Amino-isobutyrate  (cytosol)
   Genes: NZ_CP016278_1_3289026_3287830